Lactobacillus harbinensis DSM 16991 (Tjmoutinho/Lactobacillus): Primary bile acid biosynthesis
Organism: Schleiferilactobacillus harbinensis DSM 16991
8 reactions and 5 genes.
The model file names no subsystems; reactions are grouped by the subsystem or pathway that their identifiers have in BiGG, VMH, KEGG or MetaCyc, so a group may be only a fragment of its pathway.

reaction | equation | compartment | EC | gene rule | PMID
rxn02796_c: chenodeoxycholoyltaurine amidohydrolase | H2O + Taurochenodeoxycholate ⇌ Taurine + Chenodiol | cytosol | 3.5.1.24, 3.5.1.74 | 1122147_._3_._peg_._1115 | -
rxn02015_c: Taurocholate amidohydrolase | H2O + Taurocholate ⇌ Taurine + Cholate | cytosol | 3.5.1.24 | 1122147_._3_._peg_._1115 | -
rxn04068_c: Glycocholate amidohydrolase | H2O + Glycocholate ⇌ Glycine + Cholate | cytosol | 3.5.1.24 | 1122147_._3_._peg_._1115 | -
rxn02795_c: Glycochenodeoxycholate amidohydrolase | H2O + Glycochenodeoxycholate ⇌ Glycine + Chenodiol | cytosol | 3.5.1.24 | 1122147_._3_._peg_._1115 | -
rxn02639_c: 3alpha,7alpha,12alpha-trihydroxy-5beta-cholanoyl-CoA:propanoyl-CoA C-acyltransferase | Propionyl-CoA + Choloyl-CoA ⇌ CoA + 3alpha,7alpha,12alpha-Trihydroxy-5beta-24-oxocholestanoyl-CoA | cytosol | 2.3.1.176 | 1122147_._3_._peg_._1521 or 1122147_._3_._peg_._2207 | -
rxn03289_c: 3alpha,7alpha,12alpha,24-tetrahydroxy-5beta-cholestanoyl-CoA:NAD+ oxidoreductase | NAD + 3alpha,7alpha,12alpha,24-Tetrahydroxy-5beta-cholestanoyl-CoA ⇌ NADH + H+ + 3alpha,7alpha,12alpha-Trihydroxy-5beta-24-oxocholestanoyl-CoA | cytosol | 1.1.1.35 | 1122147_._3_._peg_._1519 or 1122147_._3_._peg_._1520 | -
rxn03287_c: 3alpha,7alpha,24-trihydroxy-5beta-cholestanoyl-CoA:NAD+ oxidoreductase | NAD + 3alpha,7alpha,24-Trihydroxy-5beta-cholestanoyl-CoA ⇌ NADH + H+ + 3alpha,7alpha-Dihydroxy-5beta-24-oxocholestanoyl-CoA | cytosol | 1.1.1.35 | 1122147_._3_._peg_._1519 or 1122147_._3_._peg_._1520 | -
rxn14138_c: Propanoyl-CoA:acetyl-CoA C-acyltransferase | Propionyl-CoA + Chenodeoxycholoyl-CoA ⇌ CoA + 3alpha,7alpha-Dihydroxy-5beta-24-oxocholestanoyl-CoA | cytosol | 2.3.1.176 | 1122147_._3_._peg_._1521 or 1122147_._3_._peg_._2207 | -